One subsystem of Mada106 (Talon-Jost/SynCom), a genome-scale metabolic model of an organism or community that the file does not name: 8 reactions and 3 genes.

reaction | equation | compartment | EC | gene rule | PMID
ATP:sulfate adenylyltransferase | ATP + Sulfate <=> PPi + APS | cytosol | 2.7.7.4 | gnl_DSMZ_unitig_0_quiver_consensus_772182_770944 and gnl_DSMZ_unitig_0_quiver_consensus_773288_772383 | -
ATP:adenylylsulfate 3'-phosphotransferase | ATP + APS => H+ + ADP + 3-phosphoadenylylsulfate | cytosol | 2.7.1.25 | - | -
adenosine 3',5'-bisphosphate,sulfite:oxidized-thioredoxin oxidoreductase (3'-phosphoadenosine-5'-phosphosulfate -forming) | 3-phosphoadenylylsulfate + trdrd => H+ + Sulfite + trdox + Adenosine 3-5-bisphosphate | cytosol | 1.8.4.8 | gnl_DSMZ_unitig_0_quiver_consensus_1655376_1654768 | -
hydrogen-sulfide:NADP+ oxidoreductase | 3 H+ + 3 NADPH + Sulfite => 3 H2O + 3 NADP + H2S | cytosol | 1.8.1.2 | - | -
phosphoadenylyl-sulfate reductase (glutaredoxin) | 3-phosphoadenylylsulfate + glutaredoxin (reduced) => H+ + Sulfite + Adenosine 3-5-bisphosphate + glutaredoxin (oxidized) | cytosol | 1.8.4.8 | gnl_DSMZ_unitig_0_quiver_consensus_1655376_1654768 | -
Hydrogen selenide:NADP+ oxidoreductase | 3 H2O + 4 NADP + Selenide <=> 2 H+ + 4 NADPH + Selenite | cytosol | 1.8.1.2 | - | -
ATP:selenate adenylyltransferase | ATP + Selenate => PPi + H+ + Adenylylselenate | cytosol | 2.7.7.4 | gnl_DSMZ_unitig_0_quiver_consensus_772182_770944 and gnl_DSMZ_unitig_0_quiver_consensus_773288_772383 | -
ATP:adenylylsulfate 3'-phosphotransferase | ATP + Adenylylselenate => H+ + ADP + 3'-Phosphoadenylylselenate | cytosol | 2.7.1.25 | - | -

Genes: gnl_DSMZ_unitig_0_quiver_consensus_772182_770944, gnl_DSMZ_unitig_0_quiver_consensus_773288_772383, gnl_DSMZ_unitig_0_quiver_consensus_1655376_1654768

Subsystem: SO4ASSIM-PWY2